Iron uptake and metabolism in an organism or community that the file does not name
Subsystem of SRR9222138.asm1 (Gibbons-Lab/2021_microbiome_course_data), a genome-scale metabolic model of an organism or community that the file does not name. It holds 8 reactions and 7 genes.
The model file names no subsystems; reactions are grouped by the subsystem or pathway that their identifiers have in BiGG, VMH, KEGG or MetaCyc, so a group may be only a fragment of its pathway.

reaction | equation | compartment | EC | gene rule | PMID
Carboxymycobactin secretion  to periplasm | Carboxymycobactin T (R=8 carbon, final carbon is carboxyl group) [cytosol] + H+ [periplasm] => Carboxymycobactin T (R=8 carbon, final carbon is carboxyl group) [periplasm] + H+ [cytosol] | several | - | - | -
Carboxymycobactin secretion  to extracellular | Carboxymycobactin T (R=8 carbon, final carbon is carboxyl group) [periplasm] + H+ [periplasm] => Carboxymycobactin T (R=8 carbon, final carbon is carboxyl group) [extracellular space] + H+ [cytosol] | several | - | - | -
Iron transport from ferric dicitrate via ABC system  periplasm | ATP [cytosol] + Fe(III)dicitrate [periplasm] + H2O [cytosol] => ADP [cytosol] + Fe(III)dicitrate [cytosol] + H+ [cytosol] + Phosphate [cytosol] | several | - | k141_67_16 or (k141_101_42 and k141_67_17) | -
Ferric dicitrate chelation | 2 Citrate + Iron (Fe3+) <=> Fe(III)dicitrate | cytosol | - | none (spontaneous) | -
Ferrypioverdine  Pputida specific  Ton dependent transport | Ferrypyoverdine P putida KT2440 specific [extracellular space] + H+ [periplasm] => Ferrypyoverdine P putida KT2440 specific [periplasm] + H+ [cytosol] | several | - | k141_90_7 | -
Ferrypyoverdine  dissociation reduction  Pputida specific | 2 Ferrypyoverdine P putida KT2440 specific + Reduced pyrroloquinoline-quinone <=> 2 Fe2+ + 2 H+ + Pyrroloquinoline-quinone + 2 Pyoverdine P putida specific | periplasm | - | - | -
Pyoverdine export system | ATP [cytosol] + H2O [cytosol] + Pyoverdine P putida specific [periplasm] => ADP [cytosol] + H+ [cytosol] + Phosphate [cytosol] + Pyoverdine P putida specific [extracellular space] | several | - | k141_101_19 and k141_34_52 and k141_94_46 | -
Ferripyoverdine complex formation  P putida KT2440 specific | Iron (Fe3+) + Pyoverdine P putida specific <=> Ferrypyoverdine P putida KT2440 specific | extracellular space | - | none (spontaneous) | -